agita_genomic (mishakula-group/Dechloromonas_agitata_GSM): NAD de novo biosynthesis I (from aspartate)
Organism: an organism or community that the file does not name
9 reactions and 6 genes.

1. ATP:nicotinamide-nucleotide adenylyltransferase (ANNAT), EC 2.7.7.18
   ATP-c0 + Nicotinamide ribonucleotide-c0 ⇌ PPi-c0 + NAD-c0  (cytosol)
   Genes: NZ_KI912532_1_677627_676989
   KEGG R00137; MetaNetX MNXR95841

2. ATP:nicotinamide-nucleotide adenylyltransferase (NNATm), EC 2.7.7.18
   ATP-c0 + Nicotinate ribonucleotide-c0 ⇌ PPi-c0 + Deamido-NAD-c0  (cytosol)
   Genes: NZ_KI912532_1_677627_676989
   KEGG R03005; MetaNetX MNXR101978

3. deamido-NAD+:ammonia ligase (AMP-forming) (NADS1), EC 6.3.5.1
   NH3-c0 + ATP-c0 + Deamido-NAD-c0 → PPi-c0 + 2 H+-c0 + NAD-c0 + AMP-c0  (cytosol)
   Genes: NZ_KI912532_1_3297935_3296334
   KEGG R00189; MetaNetX MNXR101897

4. Nicotinate-nucleotide:pyrophosphate phosphoribosyltransferase (carboxylating) (NNDPR), EC 2.4.2.19
   H+-c0 + PRPP-c0 + Quinolinate-c0 → PPi-c0 + CO2-c0 + Nicotinate ribonucleotide-c0  (cytosol)
   Genes: NZ_KI912532_1_2804379_2805209
   KEGG R03348; MetaNetX MNXR101980

5. Deamido-NAD+:L-glutamine amido-ligase (AMP-forming) (DNGALh), EC 6.3.5.1
   H2O-c0 + ATP-c0 + L-Glutamine-c0 + Deamido-NAD-c0 → PPi-c0 + 2 H+-c0 + NAD-c0 + L-Glutamate-c0 + AMP-c0  (cytosol)
   Genes: NZ_KI912532_1_3297935_3296334
   KEGG R00257; MetaNetX MNXR97678

6. L-aspartate:oxygen oxidoreductase (ASPO6), EC 1.4.3.16
   O2-c0 + L-Aspartate-c0 → H+-c0 + H2O2-c0 + Iminoaspartate-c0  (cytosol)
   Genes: NZ_KI912532_1_2236645_2238426 or NZ_KI912532_1_2704821_2703274
   KEGG R00481; MetaNetX MNXR96094

7. glycerone phosphate:iminosuccinate alkyltransferase (cyclizing) (QULNS), EC 2.5.1.72
   Iminoaspartate-c0 + Glycerone-phosphate-c0 → 2 H2O-c0 + Phosphate-c0 + Quinolinate-c0  (cytosol)
   Genes: NZ_KI912532_1_1302051_1300996
   KEGG R04292; MetaNetX MNXR103400

8. L-Aspartic acid:oxygen oxidoreductase (deaminating) (ASPO1), EC 1.4.3.16
   H2O-c0 + O2-c0 + L-Aspartate-c0 → H2O2-c0 + NH3-c0 + Oxaloacetate-c0  (cytosol)
   Genes: NZ_KI912532_1_2236645_2238426 or NZ_KI912532_1_2704821_2703274
   KEGG R00357; MetaNetX MNXR96088

9. L-aspartate : fumarate oxidoreductase (deaminating) (rxn08168_c0), EC 1.4.3.16
   L-Aspartate-c0 + Fumarate-c0 → H+-c0 + Succinate-c0 + Iminoaspartate-c0  (cytosol)
   Genes: NZ_KI912532_1_2236645_2238426 or NZ_KI912532_1_2704821_2703274

Genes: NZ_KI912532_1_677627_676989, NZ_KI912532_1_3297935_3296334, NZ_KI912532_1_2236645_2238426, NZ_KI912532_1_2704821_2703274, NZ_KI912532_1_2804379_2805209, NZ_KI912532_1_1302051_1300996